One subsystem of SRR9220565.asm1 (Gibbons-Lab/2021_microbiome_course_data), a genome-scale metabolic model of an organism or community that the file does not name: 4 reactions and 5 genes.
The model file names no subsystems; reactions are grouped by the subsystem or pathway that their identifiers have in BiGG, VMH, KEGG or MetaCyc, so a group may be only a fragment of its pathway.

1. Adenosine 5'-phosphosulfate reductase;, EC 1.8.4.10
   Adenosine 5'-phosphosulfate + Reduced thioredoxin → AMP + 2 H+ + Sulfite + Oxidized thioredoxin  (cytosol)
   Genes: k141_113_104 or k141_45_118 or k141_9_16

2. Adenosine 5  phosphosulfate reductase
   Adenosine 5'-phosphosulfate + Glutaredoxin (reduced) → AMP + Glutaredoxin (oxidized) + 2 H+ + Sulfite  (cytosol)
   Genes: k141_190_17

3. FMNH2 dependent monooxygenase  pentanesulfonate
   Reduced FMN + O2 + Pentanesulfonate → FMN C17H19N4O9P + H2O + H+ + Pentanal + Sulfite  (cytosol)
   Genes: k141_29_27

4. FMNH2 dependent monooxygenase
   Reduced FMN + O2 + Taurine → Aminoacetaldehyde + FMN C17H19N4O9P + H2O + H+ + Sulfite  (cytosol)
   Genes: k141_29_27

Subsystem: Sulfur metabolism